Lactobacillus backii strain TMW 1.2002 (Tjmoutinho/Lactobacillus): genome-scale metabolic model of Loigolactobacillus backii
File 375175.23.xml in the GitHub repository Tjmoutinho/Lactobacillus.

The model has 1030 reactions, 1113 metabolites and 549 genes. Metabolites by compartment: cytosol 1030, extracellular 83.
The model file names no subsystems; reactions are grouped by the subsystem or pathway that their identifiers have in BiGG, VMH, KEGG or MetaCyc, so a group may be only a fragment of its pathway.

Subsystems (reactions, genes):
- Reactions with no subsystem: 272, 211
- Transport: 88, 61
- Exchange and demand reactions: 84, 0
- Purine metabolism: 41, 38
- Pyrimidine metabolism: 41, 38
- Arginine and proline metabolism: 21, 21
- Glycolysis / Gluconeogenesis: 19, 25
- Fatty acid biosynthesis: 19, 6
- Glycine, serine and threonine metabolism: 18, 26
- Phenylalanine, tyrosine and tryptophan biosynthesis: 15, 17
- Porphyrin and chlorophyll metabolism: 15, 4
- Cysteine and methionine metabolism: 14, 14
- Histidine metabolism: 14, 14
- Pantothenate and CoA biosynthesis: 13, 9
- Amino sugar and nucleotide sugar metabolism: 13, 15
- Ubiquinone and other terpenoid-quinone biosynthesis: 13, 12
- Pentose phosphate pathway: 13, 16
- Alanine, aspartate and glutamate metabolism: 11, 13
- One carbon pool by folate: 11, 8
- Folate biosynthesis: 10, 6
- Glycerophospholipid metabolism: 10, 8
- Pyruvate metabolism: 10, 14
- Terpenoid backbone biosynthesis: 9, 10
- Lysine biosynthesis: 8, 5
- Propanoate metabolism: 8, 11
- Riboflavin metabolism: 8, 5
- Fructose and mannose metabolism: 8, 8
- Nicotinate and nicotinamide metabolism: 8, 7
- Peptidoglycan biosynthesis: 7, 5
- Streptomycin biosynthesis: 7, 10
- Galactose metabolism: 7, 8
- Vitamin B6 metabolism: 7, 6
- Pentose and glucuronate interconversions: 7, 11
- Thiamine metabolism: 7, 6
- Valine, leucine and isoleucine biosynthesis: 7, 6
- Glyoxylate and dicarboxylate metabolism: 7, 7
- Naphthalene degradation: 7, 4
- Citrate cycle (TCA cycle): 6, 5
- Anthocyanin biosynthesis: 6, 1
- Starch and sucrose metabolism: 5, 4
- Glutathione metabolism: 4, 8
- Primary bile acid biosynthesis: 4, 3
- Atrazine degradation: 4, 2
- Geraniol degradation: 4, 2
- Steroid biosynthesis: 4, 1
- Retinol metabolism: 4, 4
- Carbon fixation in photosynthetic organisms: 4, 5
- Valine, leucine and isoleucine degradation: 4, 2
- Glycerolipid metabolism: 4, 7
- Methane metabolism: 3, 6
- superpathway of chorismate metabolism: 3, 1
- Drug metabolism - cytochrome P450: 3, 3
- D-Glutamine and D-glutamate metabolism: 3, 3
- Limonene and pinene degradation: 2, 1
- beta-Alanine metabolism: 2, 2
- Ascorbate and aldarate metabolism: 2, 2
- Taurine and hypotaurine metabolism: 2, 4
- Inositol phosphate metabolism: 2, 1
- Phenylalanine metabolism: 2, 3
- Arachidonic acid metabolism: 2, 1
- Ether lipid metabolism: 2, 1
- Polycyclic aromatic hydrocarbon degradation: 2, 1
- Lysine degradation: 2, 1
- Chloroalkane and chloroalkene degradation: 2, 3
- Butanoate metabolism: 2, 3
- Fatty Acid Degradation: 2, 3
- Tryptophan metabolism: 2, 1
- D-Alanine metabolism: 2, 2
- Carotenoid biosynthesis: 2, 2
- Benzoate degradation: 2, 2
- Zeatin biosynthesis: 2, 1
- long-chain fatty acid activation: 2, 1
- Drug metabolism - other enzymes: 2, 2
- Tyrosine metabolism: 2, 5
- S-adenosyl-L-methionine cycle I: 1, 1
- superpathway of purines degradation in plants: 1, 1
- homospermidine biosynthesis: 1, 1
- (aminomethyl)phosphonate degradation: 1, 2
- Tropane, piperidine and pyridine alkaloid biosynthesis: 1, 1
- Phosphonate and phosphinate metabolism: 1, 1
- 2-deoxy-D-glucose 6-phosphate degradation: 1, 1
- pyruvate fermentation to opines: 1, 2
- L-proline biosynthesis II (from arginine): 1, 1
- Sphingolipid metabolism: 1, 1
- fructan biosynthesis: 1, 1
- glycerol degradation I: 1, 3
- citrate lyase activation: 1, 1
- Clavulanic acid biosynthesis: 1, 2
- Synthesis and degradation of ketone bodies: 1, 1
- Lipoic acid metabolism: 1, 1
- succinoglycan biosynthesis: 1, 1
- Flavone and flavonol biosynthesis: 1, 3
- rubber biosynthesis: 1, 1
- Nitrogen metabolism: 1, 1
- sophoraflavanone G biosynthesis: 1, 1
- glycerol degradation V: 1, 3
- heterolactic fermentation: 1, 1
- ATP biosynthesis: 1, 5
- Lipopolysaccharide biosynthesis: 1, 1
- superpathway of methylglyoxal degradation: 1, 2
- aerobic respiration I (cytochrome c): 1, 1
- Penicillin and cephalosporin biosynthesis: 1, 1
- Cyanoamino acid metabolism: 1, 1
- ophiobolin F biosynthesis: 1, 3
- Selenocompound metabolism: 1, 1
- Metabolism of xenobiotics by cytochrome P450: 1, 3
- Glycosphingolipid biosynthesis - ganglio series: 1, 1
- L-lysine biosynthesis V: 1, 1
- Sesquiterpenoid and triterpenoid biosynthesis: 1, 1
- C5-Branched dibasic acid metabolism: 1, 1
- sedoheptulose bisphosphate bypass: 1, 3
- pentose phosphate pathway (oxidative branch) I: 1, 1
- superpathway of pentose and pentitol degradation: 1, 1
- superpathway of ergosterol biosynthesis I: 1, 0
- Sulfur metabolism: 1, 0
- L-leucine degradation I: 1, 0
- enterobacterial common antigen biosynthesis: 1, 0
- L-isoleucine degradation I: 1, 0
- poly(ribitol phosphate) wall teichoic acid biosynthesis I (B. subtilis): 1, 0
- superpathway of branched chain amino acid biosynthesis: 1, 0

Biomass reaction GramPositiveBiomass auto biomass: 41.2914 ATP + 0.00793966 NAD + 0.00793966 NADP + 0.00793966 CoA + 0.00793966 FAD + 0.00793966 Pyridoxal phosphate + 0.00793966 S-Adenosyl-L-methionine + 0.261005 L-Glutamate + 0.00793966 Heme + 0.00793966 Mn2+ + 0.409331 Glycine + 0.00793966 Zn2+ + 0.267561 L-Alanine + 0.0424026 GTP + 0.323695 L-Lysine + 0.148326 L-Aspartate + 0.00793966 GSH + 0.00793966 Sulfate + 0.193398 L-Arginine + 0.0261242 CTP + 0.261005 L-Glutamine + 0.216753 L-Serine + 0.00793966 TPP + 0.00793966 Cu2+ + 0.113498 L-Methionine + 0.0282247 UTP + 0.00793966 Ca2+ + 0.0544956 L-Tryptophan + 0.176189 L-Phenylalanine + 41.257 H+ + 0.11104 L-Tyrosine + 0.056954 L-Cysteine + 0.00793966 Tetrahydrofolate + 0.00793966 Cl- + 0.34746 L-Leucine + 0.0159267 dATP + 0.00793966 Putrescine + 0.0819482 L-Histidine + 0.161028 L-Proline + 0.148326 L-Asparagine + 0.00793966 Co2+ + 0.307716 L-Valine + 0.186842 L-Threonine + 0.00793966 Calomide + 0.00793966 10-Formyltetrahydrofolate + 0.00793966 K+ + 0.00793966 Riboflavin + 0.0109493 dGTP + 0.00793966 Mg + 0.00793966 Spermidine + 0.270429 L-Isoleucine + 0.00793966 5-Methyltetrahydrofolate + 0.0109493 dCTP + 0.0159267 TTP + 0.00793966 Siroheme + 0.00180606 Bactoprenyl diphosphate + 0.00793966 Fe2+ + 0.00793966 fe3 + 0.00180606 tcam + 0.00793966 ACP + 0.00793966 2-Demethylmenaquinone 8 + 0.00793966 Menaquinone 8 + 0.00858713 phosphatidylethanolamine dioctadecanoyl + 0.00858713 Phosphatidylglycerol dioctadecanoyl + 0.00793966 Ubiquinone-8 + 0.00180606 Peptidoglycan polymer (n subunits) + 0.00180606 glycerol teichoic acid (n=45), linked, unsubstituted + 0.00180606 glycerol teichoic acid (n=45), linked, D-ala substituted + 0.00180606 glycerol teichoic acid (n=45), linked, glucose substituted + 0.00858713 Diisoheptadecanoylphosphatidylethanolamine + 0.00858713 Dianteisoheptadecanoylphosphatidylethanolamine + 0.00858713 Diisoheptadecanoylphosphatidylglycerol + 0.00858713 Dianteisoheptadecanoylphosphatidylglycerol + 0.00180606 Stearoyllipoteichoic acid (n=24), linked, unsubstituted + 0.00180606 Isoheptadecanoyllipoteichoic acid (n=24), linked, unsubstituted + 0.00180606 Anteisoheptadecanoyllipoteichoic acid (n=24), linked, unsubstituted + 0.00180606 Stearoyllipoteichoic acid (n=24), linked, glucose substituted + 0.00180606 Isoheptadecanoyllipoteichoic acid (n=24), linked, glucose substituted + 0.00180606 Anteisoheptadecanoyllipoteichoic acid (n=24), linked, glucose substituted + 0.00180606 Stearoyllipoteichoic acid (n=24), linked, N-acetyl-D-glucosamine + 0.00180606 Isoheptadecanoyllipoteichoic acid (n=24), linked, N-acetyl-D-glucosamine + 0.00180606 Anteisoheptadecanoyllipoteichoic acid (n=24), linked, N-acetyl-D-glucosamine + 0.00180606 Stearoyllipoteichoic acid (n=24), linked, D-alanine substituted + 0.00180606 Isoheptadecanoyllipoteichoic acid (n=24), linked, D-alanine substituted + 0.00180606 Anteisoheptadecanoyllipoteichoic acid (n=24), linked, D-alanine substituted + 0.00858713 Stearoylcardiolipin (B. subtilis) + 0.00858713 Isoheptadecanoylcardiolipin (B. subtilis) + 0.00858713 Anteisoheptadecanoylcardiolipin (B. subtilis) + Protein biosynthesis + DNA replication + RNA transcription => 45.354 H2O + 41.257 ADP + 41.2491 Phosphate + 0.184898 PPi + 0.00793966 Dimethylbenzimidazole + 0.00793966 Cobinamide + Biomass + 0.00793966 apo-ACP + 0.00722423 Peptidoglycan polymer (n-1 subunits)